Peptidoglycan biosynthesis in Carnobacterium maltaromaticum
Subsystem of Carnobacterium_maltaromaticum_A40_bc84__testmultiplegenomes.RAST.fbamodel (TheMEMOLab/SalmonMicrobialGenomeAtlas_SMGA), a genome-scale metabolic model of Carnobacterium maltaromaticum. It holds 7 reactions and 5 genes.
The model file names no subsystems; reactions are grouped by the subsystem or pathway that their identifiers have in BiGG, VMH, KEGG or MetaCyc, so a group may be only a fragment of its pathway.

1. UDP-N-acetylmuramoyl-L-alanyl-D-glutamyl-L-lysine:alanyl-D-alanine, EC 6.3.2.10
   ATP + Ala-Ala + UDP-N-acetylmuramoyl-L-alanyl-gamma-D-glutamyl-L-lysine → ADP + Phosphate + H+ + UDPMurAc(oyl-L-Ala-D-gamma-Glu-L-Lys-D-Ala-D-Ala)  (cytosol_0)
   Genes: Carnobacterium_maltaromaticum_A40_bc84__testmultiplegenomes.RAST.CDS.721

2. UDPMurAcoyl L Ala D gamma Glu L Lys D Ala D Ala undecaprenyl phosphate phospho N acetylmuramoyl pentapeptide transferase, EC 2.7.8.13
   Undecaprenylphosphate + UDPMurAc(oyl-L-Ala-D-gamma-Glu-L-Lys-D-Ala-D-Ala) ⇌ UMP + MurAc(oyl-L-Ala-D-gamma-Glu-L-Lys-D-Ala-D-Ala)-diphospho- undecaprenol  (cytosol_0)
   Genes: Carnobacterium_maltaromaticum_A40_bc84__testmultiplegenomes.RAST.CDS.1369

3. UDP N acetylmuramoyl L alanyl gamma D glutamyl meso 2 6 diaminopimeloyl D alanyl D alanine undecaprenyl phosphate phospho N acetylmuramoyl pentapeptide transferase, EC 2.7.8.13
   Undecaprenylphosphate + UDP-N-acetylmuramoyl-L-alanyl-D-glutamyl-6-carboxy-L-lysyl-D-alanyl- D-alanine ⇌ UMP + Undecaprenyl-diphospho-N-acetylmuramoyl-L-alanyl-D-glutamyl-meso-2-6-diaminopimeloyl-D-alanyl-D-alanine  (cytosol_0)
   Genes: Carnobacterium_maltaromaticum_A40_bc84__testmultiplegenomes.RAST.CDS.1369

4. UDP N acetyl D glucosamine undecaprenyl diphospho N acetylmuramoyl L alanyl gamma D glutamyl meso 2 6 diaminopimeloyl D alanyl D alanine 4 beta N acetylglucosaminlytransferase, EC 2.4.1.227
   UDP-N-acetylglucosamine + Undecaprenyl-diphospho-N-acetylmuramoyl-L-alanyl-D-glutamyl-meso-2-6-diaminopimeloyl-D-alanyl-D-alanine ⇌ UDP + Undecaprenyl-diphospho-N-acetylmuramoyl--N-acetylglucosamine-L-ala-D-glu-meso-2-6-diaminopimeloyl-D-ala-D-ala  (cytosol_0)
   Genes: Carnobacterium_maltaromaticum_A40_bc84__testmultiplegenomes.RAST.CDS.1370

5. UDP N acetyl D glucosamine N acetyl alpha D muramyloyl L Ala gamma D Glu L Lys D Ala D Ala diphosphoundecaprenol 4 beta N acetylglucosaminlytransferase, EC 2.4.1.227
   UDP-N-acetylglucosamine + MurAc(oyl-L-Ala-D-gamma-Glu-L-Lys-D-Ala-D-Ala)-diphospho- undecaprenol ⇌ UDP + Undecaprenyl-diphospho-N-acetylmuramoyl-(N-acetylglucosamine)-L-alanyl-gamma-D-glutamyl-L-lysyl-D-alanyl-D-alanine  (cytosol_0)
   Genes: Carnobacterium_maltaromaticum_A40_bc84__testmultiplegenomes.RAST.CDS.1370

6. Undecaprenyl diphospho N acetylmuramoyl N acetylglucosamine L alanyl gamma D glutamyl L lysyl D alanyl D alanine ammonia ligase ADP forming, EC 6.3.5.-
   ATP + NH3 + Undecaprenyl-diphospho-N-acetylmuramoyl-(N-acetylglucosamine)-L-alanyl-gamma-D-glutamyl-L-lysyl-D-alanyl-D-alanine → ADP + Phosphate + H+ + Undecaprenyl-diphospho-N-acetylmuramoyl-(N-acetylglucosamine)-L-alanyl-D-isoglutaminyl-L-lysyl-D-alanyl-D-alanine  (cytosol_0)
   Genes: Carnobacterium_maltaromaticum_A40_bc84__testmultiplegenomes.RAST.CDS.2329

7. Undecaprenyl-diphosphate phosphohydrolase, EC 3.6.1.27
   H2O + Bactoprenyl diphosphate → Phosphate + 2 H+ + Undecaprenylphosphate  (cytosol_0)
   Genes: Carnobacterium_maltaromaticum_A40_bc84__testmultiplegenomes.RAST.CDS.833